Pathway: Microbial metabolism in diverse environments - Paenibacillus odorifer (part 2 of 2)
KEGG pathway pod01120
Organism: Paenibacillus odorifer (Prokaryotes > Bacteria > Bacilli > Paenibacillus)
The steps and any description are KEGG's general ones. This genome's genes are matched to them by orthology.

Further reactions:
Uroporphyrinogen III <=> Precorrin 2. 2 S-Adenosyl-L-methionine + Uroporphyrinogen III <=> 2 S-Adenosyl-L-homocysteine + Precorrin 2 (R03194, EC 2.1.1.107). Catalysed by uroporphyrin-III C-methyltransferase: PODO_13350; uroporphyrinogen III methyltransferase / synthase: PODO_24615.
3-Phospho-D-glycerate <=> 3-Phosphonooxypyruvate. 3-Phospho-D-glycerate + NAD+ <=> 3-Phosphonooxypyruvate + NADH + H+ (R01513, EC 1.1.1.95). Catalysed by D-3-phosphoglycerate dehydrogenase / 2-oxoglutarate reductase: PODO_20780.
Glycerone phosphate <=> Methylglyoxal. Glycerone phosphate <=> Methylglyoxal + Orthophosphate (R01016, EC 4.2.3.3). Catalysed by methylglyoxal synthase: PODO_20460.
D-Fructose 6-phosphate <=> D-Erythrose 4-phosphate. D-Fructose 6-phosphate + Orthophosphate <=> Acetyl phosphate + D-Erythrose 4-phosphate + H2O (R00761, EC 4.1.2.22). Catalysed by xylulose-5-phosphate/fructose-6-phosphate phosphoketolase: PODO_01100.
D-Ribose 5-phosphate <=> 5-Phospho-alpha-D-ribose 1-diphosphate. ATP + D-Ribose 5-phosphate <=> AMP + 5-Phospho-alpha-D-ribose 1-diphosphate (R01049, EC 2.7.6.1). Catalysed by ribose-phosphate pyrophosphokinase: PODO_00245, PODO_00820.
L-Serine <=> O-Acetyl-L-serine. L-Serine + Acetyl-CoA <=> O-Acetyl-L-serine + CoA (R00586, EC 2.3.1.30). Catalysed by serine O-acetyltransferase: PODO_09685, PODO_27920.
Hydrogen sulfide + O-Acetyl-L-serine <=> Acetate + L-Cysteine. O-Acetyl-L-serine + Hydrogen sulfide <=> L-Cysteine + Acetate (R00897, EC 2.5.1.47). Catalysed by cysteine synthase: PODO_00385, PODO_11370, PODO_14270.
L-Serine <=> 5,10-Methylenetetrahydromethanopterin. L-Serine + 5,6,7,8-Tetrahydromethanopterin <=> 5,10-Methylenetetrahydromethanopterin + Glycine + H2O (R09099, EC 2.1.2.1). Catalysed by glycine hydroxymethyltransferase: PODO_28785.
2-Phospho-D-glycerate <=> 3-Phospho-D-glycerate (R01518, EC 5.4.2.11, 5.4.2.12). Catalysed by 2,3-bisphosphoglycerate-dependent phosphoglycerate mutase: PODO_05385, PODO_11205, gpmA (PODO_25545); 2,3-bisphosphoglycerate-independent phosphoglycerate mutase: PODO_00940; 2,3-bisphosphoglycerate-dependent phosphoglycerate mutase: PODO_05215, PODO_10575.
alpha-D-Glucose 6-phosphate <=> beta-D-Fructose 6-phosphate (R02740, EC 5.3.1.9). Catalysed by glucose-6-phosphate isomerase: PODO_05895.
4-Hydroxybenzoate <=> Phenol. 4-Hydroxybenzoate <=> Phenol + CO2 (R01238, EC 4.1.1.61). Catalysed by flavin prenyltransferase: PODO_20635.
2,3-Dihydroxytoluene <=> 2-Hydroxy-6-keto-2,4-heptadienoate. 2,3-Dihydroxytoluene + Oxygen <=> 2-Hydroxy-6-keto-2,4-heptadienoate (R04089, EC 1.13.11.2). Catalysed by catechol 2,3-dioxygenase: PODO_11720.
S-(Hydroxymethyl)glutathione <=> S-Formylglutathione. S-(Hydroxymethyl)glutathione + NAD+ <=> S-Formylglutathione + NADH + H+ (R06983, EC 1.1.1.284). Catalysed by S-(hydroxymethyl)glutathione dehydrogenase / alcohol dehydrogenase: PODO_16260.
D-Gluconic acid <=> 6-Phospho-D-gluconate. ATP + D-Gluconic acid <=> ADP + 6-Phospho-D-gluconate (R01737, EC 2.7.1.12). Catalysed by gluconokinase: PODO_00770.
2-Dehydro-3-deoxy-D-gluconate <=> (4S)-4,6-Dihydroxy-2,5-dioxohexanoate. 2-Dehydro-3-deoxy-D-gluconate + NAD+ <=> (4S)-4,6-Dihydroxy-2,5-dioxohexanoate + NADH + H+ (R01542, EC 1.1.1.127). Catalysed by 2-dehydro-3-deoxy-D-gluconate 5-dehydrogenase: PODO_17920.
L-Aspartate 4-semialdehyde <=> (2S,4S)-4-Hydroxy-2,3,4,5-tetrahydrodipicolinate. L-Aspartate 4-semialdehyde + Pyruvate <=> (2S,4S)-4-Hydroxy-2,3,4,5-tetrahydrodipicolinate + H2O (R10147, EC 4.3.3.7). Catalysed by 4-hydroxy-tetrahydrodipicolinate synthase: PODO_18045, PODO_18170.
Xanthine <=> Urate. Xanthine + NAD+ + H2O <=> Urate + NADH + H+ (R02103, EC 1.17.1.4). Catalysed by xanthine dehydrogenase molybdenum-binding subunit: PODO_06590; xanthine dehydrogenase small subunit: PODO_06585.
Urate <=> 5-Hydroxyisourate. Urate + Oxygen + H2O <=> 5-Hydroxyisourate + Hydrogen peroxide (R02106, EC 1.7.3.3). Catalysed by urate oxidase / 2-oxo-4-hydroxy-4-carboxy-5-ureidoimidazoline decarboxylase: PODO_06605.
5-Hydroxyisourate <=> 5-Hydroxy-2-oxo-4-ureido-2,5-dihydro-1H-imidazole-5-carboxylate. 5-Hydroxyisourate + H2O <=> 5-Hydroxy-2-oxo-4-ureido-2,5-dihydro-1H-imidazole-5-carboxylate (R06601, EC 3.5.2.17). Catalysed by 5-hydroxyisourate hydrolase: PODO_06610.
5-Hydroxy-2-oxo-4-ureido-2,5-dihydro-1H-imidazole-5-carboxylate <=> (S)-Allantoin. 5-Hydroxy-2-oxo-4-ureido-2,5-dihydro-1H-imidazole-5-carboxylate <=> (S)-Allantoin + CO2 (R06604, EC 4.1.1.97). Catalysed by urate oxidase / 2-oxo-4-hydroxy-4-carboxy-5-ureidoimidazoline decarboxylase: PODO_06605.
(S)-Allantoin <=> Allantoate. (S)-Allantoin + H2O <=> Allantoate (R02425, EC 3.5.2.5). Catalysed by allantoinase: PODO_06615.
Ammonia <=> L-Glutamine. ATP + L-Glutamate + Ammonia <=> ADP + Orthophosphate + L-Glutamine (R00253, EC 6.3.1.2). Catalysed by glutamine synthetase: PODO_08530, PODO_16995.
Allantoate <=> (S)-Ureidoglycine. Allantoate + H2O <=> (S)-Ureidoglycine + Ammonia + CO2 (R02423, EC 3.5.3.9). Catalysed by allantoate deiminase: PODO_06620.
1,3,7-Trimethyluric acid <=> 3,6,8-Trimethylallantoin. 1,3,7-Trimethyluric acid + Oxygen + 2 H2O <=> 3,6,8-Trimethylallantoin + CO2 + Hydrogen peroxide (R07981, EC 1.7.3.3). Catalysed by urate oxidase / 2-oxo-4-hydroxy-4-carboxy-5-ureidoimidazoline decarboxylase: PODO_06605.
Acrylic acid <=> Acrylamide. Acrylic acid + Ammonia <=> Acrylamide + H2O (R05551, EC 3.5.1.4). Catalysed by amidase: PODO_04390, PODO_05260, PODO_07910, PODO_22185.
3'-Phosphoadenylyl sulfate <=> Adenylyl sulfate. 3'-Phosphoadenylyl sulfate + H2O <=> Adenylyl sulfate + Orthophosphate (R00508, EC 3.1.3.7). Catalysed by bifunctional oligoribonuclease and PAP phosphatase NrnA: PODO_18230.
O-Succinyl-L-homoserine + Hydrogen sulfide <=> L-Homocysteine + Succinate (R01288, EC 2.5.1.48). Catalysed by cystathionine gamma-synthase: PODO_08455.
Nitrogen <=> Ammonia. 16 ATP + Nitrogen + 8 Reduced ferredoxin + 8 H+ + 16 H2O <=> 16 Orthophosphate + 16 ADP + 8 Oxidized ferredoxin + 2 Ammonia + Hydrogen (R05185, EC 1.18.6.1). Catalysed by nitrogenase molybdenum-iron protein alpha chain: PODO_25050; nitrogenase iron protein NifH: nifH; nitrogenase molybdenum-iron protein beta chain: PODO_25045.
Thiosulfate <=> Sulfite. Thiosulfate + Cyanide ion <=> Sulfite + Thiocyanate (R01931, EC 2.8.1.1). Catalysed by thiosulfate/3-mercaptopyruvate sulfurtransferase: PODO_13275.
Carbamoyl phosphate <=> Ammonia + CO2. ATP + Ammonia + HCO3- <=> ADP + Carbamoyl phosphate + H2O (R00150, EC 2.7.2.2). Catalysed by carbamate kinase: PODO_03825.
D-Glucose 1-phosphate <=> UDP-glucose. UTP + D-Glucose 1-phosphate <=> Diphosphate + UDP-glucose (R00289, EC 2.7.7.9). Catalysed by UTP--glucose-1-phosphate uridylyltransferase: PODO_02915, PODO_04685, PODO_28140.
UDP-glucose <=> UDP-glucuronate. UDP-glucose + H2O + 2 NAD+ <=> UDP-glucuronate + 2 NADH + 2 H+ (R00286, EC 1.1.1.22). Catalysed by UDPglucose 6-dehydrogenase: PODO_04740.
Ethanol <=> Acetaldehyde. Ethanol + NADP+ <=> Acetaldehyde + NADPH + H+ (R00746, EC 1.1.1.2). Catalysed by alcohol dehydrogenase (NADP+): PODO_07180.
Ethanol <=> Acetaldehyde. Ethanol + NAD+ <=> Acetaldehyde + NADH + H+ (R00754, EC 1.1.1.1). Catalysed by S-(hydroxymethyl)glutathione dehydrogenase / alcohol dehydrogenase: PODO_16260; acetaldehyde dehydrogenase / alcohol dehydrogenase: PODO_21795.
D-Fructose 1-phosphate <=> Glycerone phosphate. D-Fructose 1-phosphate <=> Glycerone phosphate + D-Glyceraldehyde (R02568, EC 4.1.2.13). Catalysed by fructose-bisphosphate aldolase, class I: PODO_17340; fructose-bisphosphate aldolase, class II: PODO_00615.
alpha-D-Glucose <=> beta-D-Glucose (R01602, EC 5.1.3.3). Catalysed by aldose 1-epimerase: PODO_12520, PODO_25865.
beta-D-Glucose <=> beta-D-Glucose 6-phosphate. ATP + beta-D-Glucose <=> ADP + beta-D-Glucose 6-phosphate (R01600, EC 2.7.1.2). Catalysed by glucokinase: PODO_00865, PODO_13005, PODO_13710, PODO_19830.
alpha-D-Glucose <=> alpha-D-Glucose 6-phosphate. ATP + alpha-D-Glucose <=> ADP + alpha-D-Glucose 6-phosphate (R01786, EC 2.7.1.2). Catalysed by glucokinase: PODO_00865, PODO_13005, PODO_13710, PODO_19830.
D-Glucose 1-phosphate <=> alpha-D-Glucose 6-phosphate (R00959, EC 5.4.2.2). Catalysed by phosphoglucomutase: PODO_28670.
Butanal <=> Butanoyl-CoA. Butanal + CoA + NAD+ <=> Butanoyl-CoA + NADH + H+ (R01172, EC 1.2.1.10). Catalysed by acetaldehyde dehydrogenase / alcohol dehydrogenase: PODO_21795.
Butanoyl-CoA <=> Crotonoyl-CoA. Butanoyl-CoA + NAD+ <=> Crotonoyl-CoA + NADH + H+ (R01171, EC 1.3.1.44). Catalysed by enoyl-[acyl-carrier protein] reductase / trans-2-enoyl-CoA reductase (NAD+): PODO_12850, PODO_24255.
myo-Inositol <=> 2,4,6/3,5-Pentahydroxycyclohexanone. myo-Inositol + NAD+ <=> 2,4,6/3,5-Pentahydroxycyclohexanone + NADH + H+ (R01183, EC 1.1.1.18). Catalysed by myo-inositol 2-dehydrogenase / D-chiro-inositol 1-dehydrogenase: PODO_29070.
2,4,6/3,5-Pentahydroxycyclohexanone <=> 3D-3,5/4-Trihydroxycyclohexane-1,2-dione. 2,4,6/3,5-Pentahydroxycyclohexanone <=> 3D-3,5/4-Trihydroxycyclohexane-1,2-dione + H2O (R02782, EC 4.2.1.44). Catalysed by inosose dehydratase: PODO_01840.
3D-3,5/4-Trihydroxycyclohexane-1,2-dione <=> 5-Deoxy-D-glucuronate. 3D-3,5/4-Trihydroxycyclohexane-1,2-dione + H2O <=> 5-Deoxy-D-glucuronate (R08603, EC 3.7.1.22). Catalysed by 3D-(3,5/4)-trihydroxycyclohexane-1,2-dione acylhydrolase (decyclizing): PODO_01835.
5-Deoxy-D-glucuronate <=> 2-Deoxy-5-keto-D-gluconic acid (R08503, EC 5.3.1.30). Catalysed by 5-deoxy-glucuronate isomerase: PODO_01815.
2-Deoxy-5-keto-D-gluconic acid <=> 2-Deoxy-5-keto-D-gluconic acid 6-phosphate. 2-Deoxy-5-keto-D-gluconic acid + ATP <=> 2-Deoxy-5-keto-D-gluconic acid 6-phosphate + ADP (R05661, EC 2.7.1.92). Catalysed by 5-dehydro-2-deoxygluconokinase: PODO_01825.
D-Glucuronate <=> D-Fructuronate (R01482, EC 5.3.1.12). Catalysed by glucuronate isomerase: PODO_00835.
L-Homoserine <=> O-Phospho-L-homoserine. ATP + L-Homoserine <=> ADP + O-Phospho-L-homoserine (R01771, EC 2.7.1.39). Catalysed by homoserine kinase: PODO_24435; homoserine kinase type II: PODO_27220.
O-Phospho-L-homoserine <=> L-Threonine. O-Phospho-L-homoserine + H2O <=> L-Threonine + Orthophosphate (R01466, EC 4.2.3.1). Catalysed by threonine synthase: PODO_04270.
L-Homoserine <=> L-Aspartate 4-semialdehyde. L-Homoserine + NAD+ <=> L-Aspartate 4-semialdehyde + NADH + H+ (R01773, EC 1.1.1.3). Catalysed by homoserine dehydrogenase: PODO_24440.
L-Homoserine <=> L-Aspartate 4-semialdehyde. L-Homoserine + NADP+ <=> L-Aspartate 4-semialdehyde + NADPH + H+ (R01775, EC 1.1.1.3). Catalysed by homoserine dehydrogenase: PODO_24440.
L-Homoserine <=> O-Succinyl-L-homoserine. Succinyl-CoA + L-Homoserine <=> CoA + O-Succinyl-L-homoserine (R01777, EC 2.3.1.46). Catalysed by homoserine O-succinyltransferase/O-acetyltransferase: PODO_08450.
Pectin <=> Pectate. Pectin + n H2O <=> n Methanol + Pectate (R02362, EC 3.1.1.11). Catalysed by pectinesterase: PODO_09235, PODO_09770.
Pectate <=> 4-(4-Deoxy-alpha-D-gluc-4-enuronosyl)-D-galacturonate. Pectate <=> 4-(4-Deoxy-alpha-D-gluc-4-enuronosyl)-D-galacturonate + Pectate (R02361, EC 4.2.2.2). Catalysed by pectate lyase: PODO_01005.
L-Rhamnose <=> L-Rhamnulose (R02437, EC 5.3.1.14). Catalysed by L-rhamnose isomerase: PODO_11135, PODO_17305.
L-Rhamnulose <=> L-Rhamnulose 1-phosphate. ATP + L-Rhamnulose <=> ADP + L-Rhamnulose 1-phosphate (R03014, EC 2.7.1.5). Catalysed by rhamnulokinase: PODO_07705, PODO_11130, PODO_17310.
L-Rhamnulose 1-phosphate <=> (S)-Lactaldehyde + Glycerone phosphate. L-Rhamnulose 1-phosphate <=> Glycerone phosphate + (S)-Lactaldehyde (R02263, EC 4.1.2.19). Catalysed by rhamnulose-1-phosphate aldolase: PODO_17300.
(S)-Lactate <=> Pyruvate. (S)-Lactate + NAD+ <=> Pyruvate + NADH + H+ (R00703, EC 1.1.1.27). Catalysed by L-lactate dehydrogenase: ldh (PODO_02185), PODO_16390.
D-Mannonate <=> D-Fructuronate. D-Mannonate + NAD+ <=> D-Fructuronate + NADH + H+ (R02454, EC 1.1.1.57). Catalysed by fructuronate reductase: PODO_22635.
(4R,7R)-4-Isopropenyl-7-methyl-2-oxo-oxepanone <=> (3R)-6-Hydroxy-3-isopropenyl-heptanoate. (4R,7R)-4-Isopropenyl-7-methyl-2-oxo-oxepanone + H2O <=> (3R)-6-Hydroxy-3-isopropenyl-heptanoate (R06390, EC 3.1.1.83). Catalysed by epsilon-lactone hydrolase: PODO_10710.
epsilon-Caprolactone <=> 6-Hydroxyhexanoic acid. epsilon-Caprolactone + H2O <=> 6-Hydroxyhexanoic acid (R03751, EC 3.1.1.83). Catalysed by epsilon-lactone hydrolase: PODO_10710.
N-Succinyl-LL-2,6-diaminoheptanedioate <=> LL-2,6-Diaminoheptanedioate. N-Succinyl-LL-2,6-diaminoheptanedioate + H2O <=> Succinate + LL-2,6-Diaminoheptanedioate (R02734, EC 3.5.1.18). Catalysed by succinyl-diaminopimelate desuccinylase: PODO_07160.
LL-2,6-Diaminoheptanedioate <=> meso-2,6-Diaminoheptanedioate (R02735, EC 5.1.1.7). Catalysed by diaminopimelate epimerase: PODO_12305.
meso-2,6-Diaminoheptanedioate <=> L-Lysine. meso-2,6-Diaminoheptanedioate <=> L-Lysine + CO2 (R00451, EC 4.1.1.20). Catalysed by diaminopimelate decarboxylase: PODO_20955.
L-Fucose <=> L-Fuculose (R03163, EC 5.3.1.25, 5.3.1.3). Catalysed by L-fucose/D-arabinose isomerase: fucI (PODO_07700).
L-Fuculose 1-phosphate <=> (S)-Lactaldehyde + Glycerone phosphate. L-Fuculose 1-phosphate <=> Glycerone phosphate + (S)-Lactaldehyde (R02262, EC 4.1.2.17). Catalysed by L-fuculose-phosphate aldolase: PODO_07710.
D-Fructose <=> D-Fructose 1-phosphate. Protein N(pi)-phospho-L-histidine + D-Fructose <=> Protein histidine + D-Fructose 1-phosphate (R03232, EC 2.7.1.202). Catalysed by fructose PTS system EIIBC or EIIC component: PODO_22000.
2-Carboxy-2,5-dihydro-5-oxofuran-2-acetate <=> 2-Oxo-2,3-dihydrofuran-5-acetate. 2-Carboxy-2,5-dihydro-5-oxofuran-2-acetate <=> 2-Oxo-2,3-dihydrofuran-5-acetate + CO2 (R03470, EC 4.1.1.44). Catalysed by 4-carboxymuconolactone decarboxylase: PODO_02005, PODO_20805.
O-Phospho-L-serine <=> 3-Phosphonooxypyruvate. O-Phospho-L-serine + 2-Oxoglutarate <=> 3-Phosphonooxypyruvate + L-Glutamate (R04173, EC 2.6.1.52). Catalysed by phosphoserine aminotransferase: PODO_08565.
2,3,4,5-Tetrahydrodipicolinate <=> (2S,4S)-4-Hydroxy-2,3,4,5-tetrahydrodipicolinate. 2,3,4,5-Tetrahydrodipicolinate + NAD+ + H2O <=> (2S,4S)-4-Hydroxy-2,3,4,5-tetrahydrodipicolinate + NADH + H+ (R04198, EC 1.17.1.8). Catalysed by 4-hydroxy-tetrahydrodipicolinate reductase: PODO_20465.
2,3,4,5-Tetrahydrodipicolinate <=> (2S,4S)-4-Hydroxy-2,3,4,5-tetrahydrodipicolinate. 2,3,4,5-Tetrahydrodipicolinate + NADP+ + H2O <=> (2S,4S)-4-Hydroxy-2,3,4,5-tetrahydrodipicolinate + NADPH + H+ (R04199, EC 1.17.1.8). Catalysed by 4-hydroxy-tetrahydrodipicolinate reductase: PODO_20465.
N-Succinyl-LL-2,6-diaminoheptanedioate <=> N-Succinyl-2-L-amino-6-oxoheptanedioate. N-Succinyl-LL-2,6-diaminoheptanedioate + 2-Oxoglutarate <=> N-Succinyl-2-L-amino-6-oxoheptanedioate + L-Glutamate (R04475, EC 2.6.1.17). Catalysed by acetylornithine/N-succinyldiaminopimelate aminotransferase: PODO_28420.
3-Sulfocatechol <=> 2-Hydroxymuconate. 3-Sulfocatechol + Oxygen + H2O <=> 2-Hydroxymuconate + Sulfite (R07795, EC 1.13.11.2). Catalysed by catechol 2,3-dioxygenase: PODO_11720.
Chloroacetaldehyde <=> Chloroacetic acid. Chloroacetaldehyde + NAD+ + H2O <=> Chloroacetic acid + NADH + H+ (R05286, EC 1.2.1.3). Catalysed by aldehyde dehydrogenase (NAD+): PODO_29355.
Chloroacetic acid <=> Glycolate. Chloroacetic acid + H2O <=> Glycolate + Hydrochloric acid (R05287, EC 3.8.1.2). Catalysed by 2-haloacid dehalogenase: PODO_04590.
trans-3-Chloro-2-propene-1-ol <=> trans-3-Chloroallyl aldehyde. trans-3-Chloro-2-propene-1-ol + NAD+ <=> trans-3-Chloroallyl aldehyde + NADH + H+ (R05233, EC 1.1.1.1). Catalysed by S-(hydroxymethyl)glutathione dehydrogenase / alcohol dehydrogenase: PODO_16260; acetaldehyde dehydrogenase / alcohol dehydrogenase: PODO_21795.
trans-3-Chloroallyl aldehyde <=> trans-3-Chloroacrylic acid. trans-3-Chloroallyl aldehyde + H2O <=> trans-3-Chloroacrylic acid + 2 H+ (R05237, EC 1.2.1.3). Catalysed by aldehyde dehydrogenase (NAD+): PODO_29355.
cis-3-Chloro-2-propene-1-ol <=> cis-3-Chloroallyl aldehyde. cis-3-Chloro-2-propene-1-ol + NAD+ <=> cis-3-Chloroallyl aldehyde + NADH + H+ (R05234, EC 1.1.1.1). Catalysed by S-(hydroxymethyl)glutathione dehydrogenase / alcohol dehydrogenase: PODO_16260; acetaldehyde dehydrogenase / alcohol dehydrogenase: PODO_21795.
cis-3-Chloroallyl aldehyde <=> cis-3-Chloroacrylic acid. cis-3-Chloroallyl aldehyde + H2O <=> cis-3-Chloroacrylic acid + 2 H+ (R05238, EC 1.2.1.3). Catalysed by aldehyde dehydrogenase (NAD+): PODO_29355.
3-Vinylcatechol <=> 2-Hydroxy-6-oxoocta-2,4,7-trienoate. 3-Vinylcatechol + Oxygen <=> 2-Hydroxy-6-oxoocta-2,4,7-trienoate (R05404, EC 1.13.11.2). Catalysed by catechol 2,3-dioxygenase: PODO_11720.
4-Chlorocatechol <=> 5-Chloro-2-hydroxymuconic semialdehyde. 4-Chlorocatechol + Oxygen <=> 5-Chloro-2-hydroxymuconic semialdehyde (R05406, EC 1.13.11.2). Catalysed by catechol 2,3-dioxygenase: PODO_11720.
D-Mannonate <=> 2-Dehydro-3-deoxy-D-gluconate. D-Mannonate <=> 2-Dehydro-3-deoxy-D-gluconate + H2O (R05606, EC 4.2.1.8). Catalysed by mannonate dehydratase: PODO_22640.
(4S,7R)-4-Isopropenyl-7-methyl-2-oxo-oxepanone <=> (3S)-6-Hydroxy-3-isopropenyl-heptanoate. (4S,7R)-4-Isopropenyl-7-methyl-2-oxo-oxepanone + H2O <=> (3S)-6-Hydroxy-3-isopropenyl-heptanoate (R06392, EC 3.1.1.83). Catalysed by epsilon-lactone hydrolase: PODO_10710.
1-Hydroxymethylnaphthalene <=> 1-Naphthaldehyde. 1-Hydroxymethylnaphthalene + NAD+ <=> 1-Naphthaldehyde + NADH + H+ (R06917, EC 1.1.1.1). Catalysed by S-(hydroxymethyl)glutathione dehydrogenase / alcohol dehydrogenase: PODO_16260; acetaldehyde dehydrogenase / alcohol dehydrogenase: PODO_21795.
(2-Naphthyl)methanol <=> 2-Naphthaldehyde. (2-Naphthyl)methanol + NAD+ <=> 2-Naphthaldehyde + NADH + H+ (R06927, EC 1.1.1.1). Catalysed by S-(hydroxymethyl)glutathione dehydrogenase / alcohol dehydrogenase: PODO_16260; acetaldehyde dehydrogenase / alcohol dehydrogenase: PODO_21795.
2-Phenylacetamide <=> Phenylacetic acid. 2-Phenylacetamide + H2O <=> Phenylacetic acid + Ammonia (R02540, EC 3.5.1.4). Catalysed by amidase: PODO_04390, PODO_05260, PODO_07910, PODO_22185.
Benzamide <=> Benzoate. Benzamide + H2O <=> Benzoate + Ammonia (R05590, EC 3.5.1.4). Catalysed by amidase: PODO_04390, PODO_05260, PODO_07910, PODO_22185.
2,4-Diamino-6-nitrotoluene <=> 2,4-Diamino-6-hydroxylaminotoluene (R08034, EC 1.2.7.1). Catalysed by pyruvate ferredoxin oxidoreductase alpha subunit: PODO_17250; pyruvate ferredoxin oxidoreductase gamma subunit: PODO_17255.
Gallate <=> 1,2,3-Trihydroxybenzene. Gallate <=> 1,2,3-Trihydroxybenzene + CO2 (R03247, EC 4.1.1.59). Catalysed by gallate decarboxylase subunit D: PODO_16610.
1D-chiro-Inositol <=> 1-Keto-D-chiro-inositol. 1D-chiro-Inositol + NAD+ <=> 1-Keto-D-chiro-inositol + NADH + H+ (R09951, EC 1.1.1.369). Catalysed by myo-inositol 2-dehydrogenase / D-chiro-inositol 1-dehydrogenase: PODO_29070.
scyllo-Inositol <=> 2,4,6/3,5-Pentahydroxycyclohexanone. scyllo-Inositol + NADP+ <=> 2,4,6/3,5-Pentahydroxycyclohexanone + NADPH + H+ (R09954, EC 1.1.1.-). Catalysed by scyllo-inositol 2-dehydrogenase (NADP+): PODO_04295.
Methanesulfonic acid <=> Sulfite. Methanesulfonic acid + Reduced FMN + Oxygen <=> FMN + Sulfite + H2O + Formaldehyde (R10206, EC 1.14.14.34, 1.14.14.5). Catalysed by FMN reductase: PODO_02360.
Oxamate <=> Ammonia + Oxalate. Oxamate + H2O <=> Oxalate + Ammonia (R11617, EC 3.5.1.126). Catalysed by oxamate amidohydrolase: PODO_06535.

Other genes on the map:
PODO_17910: 5-keto-4-deoxyuronate isomerase [K01815; EC 5.3.1.17]
PODO_07715: fucose isomerase [K02431; EC 5.1.3.29]
PODO_20680: ferredoxin [K04755]
PODO_09250: cupin [K26933; EC 4.2.99.25]

Modules complete in this genome:
Formaldehyde assimilation, ribulose monophosphate pathway (M00345)
Pentose phosphate pathway (Pentose phosphate cycle) (M00004)
Pentose phosphate pathway, oxidative phase, glucose-6P => ribulose-5P (M00006)
Pentose phosphate pathway, non-oxidative phase, fructose-6P => ribose-5P (M00007)
Assimilatory sulfate reduction, sulfate => H2S (M00176)
Galacturonate degradation, bacteria, galacturonate => pyruvate + glyceraldehyde-3P (M00631)
Phosphate acetyltransferase-acetate kinase pathway, acetyl-CoA => acetate (M00579)
Pentose phosphate pathway, archaea, fructose-6P => ribose-5P (M00580)
CAM (Crassulacean acid metabolism), dark (M00168)
Nitrogen fixation, nitrogen => ammonia (M00175)
